One subsystem of KBase model GCF_000195715.1, a genome-scale metabolic model of Bordetella pertussis Tohama I: 11 reactions and 12 genes.
The model file names no subsystems; reactions are grouped by the subsystem or pathway that their identifiers have in BiGG, VMH, KEGG or MetaCyc, so a group may be only a fragment of its pathway.

reaction | equation | compartment | EC | gene rule | PMID
(S)-malate:NAD+ oxidoreductase | NAD + L-Malate <=> NADH + Oxaloacetate + H+ | cytosol | 1.1.1.299, 1.1.1.37 | BP2365 | -
acetyl-CoA:oxaloacetate C-acetyltransferase (thioester-hydrolysing) | H2O + Acetyl-CoA + Oxaloacetate => CoA + H+ + Citrate | cytosol | 2.3.3.1, 2.3.3.16, 2.3.3.3 | BP1352 and BP0673 and BP2358 | -
citrate hydro-lyase (cis-aconitate-forming) | Citrate <=> H2O + cis-Aconitate | cytosol | 4.2.1.3, 4.2.1.4 | BP2021 or BP2014 | -
isocitrate hydro-lyase (cis-aconitate-forming) | Isocitrate <=> H2O + cis-Aconitate | cytosol | 4.2.1.3 | BP2021 or BP2014 | -
Succinate:CoA ligase (ADP-forming) | ATP + CoA + Succinate <=> ADP + Phosphate + Succinyl-CoA | cytosol | 6.2.1.5 | BP2540 and BP2541 | -
succinyl-CoA:enzyme N6-(dihydrolipoyl)lysine S-succinyltransferase | Succinyl-CoA + Dihydrolipoamide <=> CoA + S-Succinyldihydrolipoamide | cytosol | 2.3.1.61 | BP1125 | -
3-Carboxy-1-hydroxypropyl-ThPP:lipoamde | Lipoamide + 3-Carboxy-1-hydroxypropyl-ThPP <=> TPP + S-Succinyldihydrolipoamide | cytosol | 1.2.4.2 | BP1124 | -
2-Oxoglutarate:Thiamin diphosphate 2-oxidoreductase(decarboxylating | 2-Oxoglutarate + TPP + H+ => CO2 + 3-Carboxy-1-hydroxypropyl-ThPP | cytosol | 1.2.4.2 | BP1124 | -
(S)-malate hydro-lyase (fumarate-forming) | L-Malate <=> H2O + Fumarate | cytosol | 4.2.1.2 | BP0248 | -
Isocitrate:NADP+ oxidoreductase (decarboxylating) | NADP + Isocitrate <=> NADPH + H+ + Oxalosuccinate | cytosol | 1.1.1.42 | BP2488 | -
oxalosuccinate carboxy-lyase (2-oxoglutarate-forming) | H+ + Oxalosuccinate => CO2 + 2-Oxoglutarate | cytosol | 1.1.1.42, 4.1.1.- | BP2488 | -

Genes: BP2488, BP1124, BP1125, BP2365, BP2540, BP2541, BP0248, BP2021, BP2014, BP1352, BP0673, BP2358

Subsystem: Citrate cycle (TCA cycle)